Generated from BioCyc Pathway/Genome Database (SMRUCC/GCModeller): (5Z)-dodecenoate biosynthesis I
Organism: an organism or community that the file does not name
5 reactions and 6 genes.

reaction | equation | compartment | EC | gene rule | PMID
5.3.3.14-RXN | a (2E)-dec-2-enoyl-[acp] → a (3Z)-dec-3-enoyl-[acp] | CCO-CYTOSOL | 5.3.3.14 | XC_3651 | -
RXN0-2141 | a (3Z)-dec-3-enoyl-[acp] + a malonyl-[acp] + H+ → a (5Z)-3-oxo-dodec-5-enoyl-[acp] + a holo-[acyl-carrier protein] + CO2 | CCO-CYTOSOL | - | XC_3652 | -
RXN0-2142 | a (5Z)-3-oxo-dodec-5-enoyl-[acp] + NADPH + H+ → a (3R,5Z)-3-hydroxy-dodec-5-enoyl-[acp] + NADP+ | CCO-CYTOSOL | 1.1.1.100 | (XC_0429) or (XC_0809) or (XC_3227) | -
RXN0-2144 | a (3R,5Z)-3-hydroxy-dodec-5-enoyl-[acp] → H2O + a (3E,5Z)-dodeca-3,5-dienoyl-[acp] | CCO-CYTOSOL | 4.2.1.59 | XC_2876 | -
RXN0-2145 | a (3E,5Z)-dodeca-3,5-dienoyl-[acp] + NADH + H+ → NAD+ + a (5Z)-dodec-5-enoyl-[acp] | CCO-CYTOSOL | 1.3.1.9 | - | -

Genes: XC_0429, XC_0809, XC_3227, XC_2876, XC_3652, XC_3651